One subsystem of Path2Models BMID000000141111, a genome-scale metabolic model of Zunongwangia profunda (strain DSM 18752 / CCTCC AB 206139 / SM-A87): 18 reactions and 16 genes.
The model assigns no subsystems; reactions are grouped by the KEGG pathway of their KEGG reaction, so a group may be only a fragment of its pathway. Arrows are two-way because the pipeline did not curate directions.

- H(+) + 2 pyruvate <-> CO(2) + 2-acetyllactate in the intracellular. pyruvate:pyruvate acetaldehydetransferase (decarboxylating) (EC 2.2.1.6, 4.1.3.18), encoded by ilvN [ZPR_2801] or ilvB [ZPR_2802].
- H(+) + 2-acetyllactate + NADPH <-> NADP(+) + 2,3-dihydroxy-3-methylbutanoate in the intracellular. 2,3-Dihydroxy-3-methylbutanoate:NADP+ oxidoreductase (isomerizing) (EC 1.1.1.86), encoded by ilvC [ZPR_2800].
- 2,3-dihydroxy-3-methylbutanoate <-> H2O + 3-methyl-2-oxobutanoate in the intracellular. 2,3-Dihydroxy-3-methylbutanoate hydro-lyase (EC 4.2.1.9), encoded by ilvD [ZPR_2803].
- 3-methyl-2-oxobutanoate + L-glutamate <-> L-valine zwitterion + 2-oxoglutarate in the intracellular. L-Valine:2-oxoglutarate aminotransferase (EC 2.6.1.42, 2.6.1.6), encoded by ZPR_RS07760 [ZPR_1637] or ZPR_RS11970 [ZPR_2522] or ZPR_RS14830 [ZPR_3127] or ZPR_RS04110 [ZPR_0855].
- (6R)-5,10-methylenetetrahydrofolate + H2O + 3-methyl-2-oxobutanoate <-> (6S)-5,6,7,8-tetrahydrofolate + 2-dehydropantoate in the intracellular. 5,10-Methylenetetrahydrofolate:3-methyl-2-oxobutanoate hydroxymethyltransferase (EC 2.1.2.11), encoded by panB [ZPR_1701].
- H(+) + NADPH + 2-dehydropantoate <-> NADP(+) + (R)-pantoate in the intracellular. (R)-Pantoate:NADP+ 2-oxidoreductase (EC 1.1.1.169), encoded by ZPR_RS21000 [ZPR_4438].
- H(+) + diphosphate(3-) + AMP + (R)-pantothenate <-> beta-alanine zwitterion + ATP + (R)-pantoate in the intracellular. (R)-Pantoate:beta-alanine ligase (AMP-forming) (EC 6.3.2.1), encoded by panC [ZPR_4519].
- H(+) + L-aspartate(1-) <-> CO(2) + beta-alanine zwitterion in the intracellular. L-aspartate 1-carboxy-lyase (beta-alanine-forming) (EC 4.1.1.11, 4.1.1.15), encoded by panD [ZPR_4520].
- H2O + (R)-pantothenate <-> beta-alanine zwitterion + (R)-pantoate in the intracellular. Pantothenate amidohydrolase (EC 3.5.1.22), encoded by panC [ZPR_4519].
- H(+) + N-[(R)-4-phosphonatopantothenoyl]-L-cysteinate <-> CO(2) + D-pantetheine 4'-phosphate in the intracellular. N-[(R)-4'-Phosphopantothenoyl]-L-cysteine carboxy-lyase (EC 4.1.1.36), encoded by coaBC [ZPR_3245].
- H(+) + D-pantetheine 4'-phosphate + ADP <-> pantetheine + ATP in the intracellular. ATP:pantothenate 4'-phosphotransferase (EC 2.7.1.33, 2.7.1.34), encoded by ZPR_RS03065 [ZPR_0638].
- H(+) + ATP + D-pantetheine 4'-phosphate <-> diphosphate(3-) + 3'-dephospho-CoA(2-) in the intracellular. ATP:pantetheine-4'-phosphate adenylyltransferase (EC 2.7.7.3), encoded by coaD [ZPR_0818].
- H(+) + CoA + ADP <-> ATP + 3'-dephospho-CoA(2-) in the intracellular. ATP:dephospho-CoA 3'-phosphotransferase (EC 2.7.1.24), encoded by coaE [ZPR_3239].
- H2O + 3'-dephospho-CoA(2-) <-> 2 H(+) + AMP + D-pantetheine 4'-phosphate in the intracellular. Dephospho-CoA nucleotidohydrolase (EC 3.6.1.9), encoded by coaD [ZPR_0818].
- H(+) + diphosphate(3-) + AMP + N-[(R)-4-phosphonatopantothenoyl]-L-cysteinate <-> ATP + (R)-4'-phosphopantothenate + L-cysteine zwitterion in the intracellular. (R)-4'-Phosphopantothenate:L-cysteine ligase (EC 6.3.2.5), encoded by coaBC [ZPR_3245].
- (R)-4'-phosphopantothenate + L-cysteine zwitterion + CTP(3-) <-> H(+) + diphosphate(3-) + CMP + N-[(R)-4-phosphonatopantothenoyl]-L-cysteinate in the intracellular. (R)-4'-Phosphopantothenate:L-cysteine ligase (EC 6.3.2.5), encoded by coaBC [ZPR_3245].
- H(+) + N-[(R)-4-phosphonatopantothenoyl]-L-cysteinate + ADP <-> ATP + N-[(R)-pantothenoyl]-L-cysteinate in the intracellular. ATP:pantothenate 4'-phosphotransferase (EC 2.7.1.33), encoded by ZPR_RS03065 [ZPR_0638].
- H(+) + (R)-4'-phosphopantothenate + ADP <-> ATP + (R)-pantothenate in the intracellular. ATP:pantothenate 4'-phosphotransferase (EC 2.7.1.33), encoded by ZPR_RS03065 [ZPR_0638].

Subsystem: Pantothenate and CoA biosynthesis